# Cardiolipin Biosynthesis CL(i-13:0/14:0/i-17:0/i-20:0) (PW316376)

Organism: Mus musculus
Category: Metabolic
Propagated by homology from PW233324

## Summary
Cardiolipin (CL) is an important component of the inner mitochondrial membrane where it constitutes about 20% of the total lipid composition. It is essential for the optimal function of numerous enzymes that are involved in mitochondrial energy metabolism (Wikipedia). Cardiolipin biosynthesis occurs mainly in the mitochondria, but there also exists an alternative synthesis route for CDP-diacylglycerol that takes place in the endoplasmic reticulum. This second route may supplement this pathway. All membrane-localized enzymes are coloured dark green in the image. First, dihydroxyacetone phosphate (or glycerone phosphate) from glycolysis is used by the cytosolic enzyme glycerol-3-phosphate dehydrogenase [NAD(+)] to synthesize sn-glycerol 3-phosphate. Second, the mitochondrial outer membrane enzyme glycerol-3-phosphate acyltransferase esterifies an acyl-group to the sn-1 position of sn-glycerol 3-phosphate to form 1-acyl-sn-glycerol 3-phosphate (lysophosphatidic acid or LPA). Third, the enzyme 1-acyl-sn-glycerol-3-phosphate acyltransferase converts LPA into phosphatidic acid (PA or 1,2-diacyl-sn-glycerol 3-phosphate) by esterifying an acyl-group to the sn-2 position of the glycerol backbone. PA is then transferred to the inner mitochondrial membrane to continue cardiolipin synthesis. Fourth, magnesium-dependent phosphatidate cytidylyltransferase catalyzes the conversion of PA into CDP-diacylglycerol. Fifth, CDP-diacylglycerol--glycerol-3-phosphate 3-phosphatidyltransferase synthesizes phosphatidylglycerophosphate (PGP). Sixth, phosphatidylglycerophosphatase and protein-tyrosine phosphatase dephosphorylates PGP to form phosphatidylglycerol (PG). Last, cardiolipin synthase catalyzes the synthesis of cardiolipin by transferring a phosphatidyl group from a second CDP-diacylglycerol to PG. It requires a divalent metal cation cofactor.

## Reactions among these elements
1. Dihydroxyacetone phosphate + NADH => Glycerol 3-phosphate + NAD; catalysed by Glycerol-3-phosphate dehydrogenase [NAD(+)], cytoplasmic (Gpd1)
2. Isotridecanoyl-CoA + Glycerol 3-phosphate => Coenzyme A + LysoPA(i-13:0/0:0); catalysed by Glycerol-3-phosphate acyltransferase

## Proteins
Glycerol-3-phosphate dehydrogenase [NAD(+)], cytoplasmic (Gpd1, P13707); Glycerol-3-phosphate dehydrogenase [NAD(+)], cytoplasmic (Gpd1, Q5DTS5); 1-Acyl-sn-glycerol-3-phosphate acyltransferase epsilon (Agpat5, Q9D1E8); 1-acyl-sn-glycerol-3-phosphate acyltransferase epsilon (Agpat5, Q8CGN6); Phosphatidate cytidylyltransferase 2 (Cds2, Q99L43); Phosphatidate cytidylyltransferase 2 (Cds2, Q6NSU1); CDP-diacylglycerol--glycerol-3-phosphate 3-phosphatidyltransferase, mitochondrial (Pgs1, Q8BHF7); CDP-diacylglycerol--glycerol-3-phosphate 3-phosphatidyltransferase, mitochondrial (Pgs1, Q8R4R7); Phosphatidylglycerophosphatase and protein-tyrosine phosphatase 1 (Ptpmt1, Q66GT5); Phosphatidylglycerophosphatase and protein-tyrosine phosphatase 1 (Ptpmt1, Q9D622); Glycerol-3-phosphate acyltransferase; Cardiolipin synthase

## Genes in the diagram
Gpam, Crls1

## Metabolites
CDP-DG(i-17:0/i-20:0); Coenzyme A; Cytidine monophosphate; Cytidine triphosphate; Dihydroxyacetone phosphate; Glycerol 3-phosphate; Hydrogen Ion; Isotridecanoyl-CoA; LysoPA(i-13:0/0:0); NAD; NADH; PG(16:0/16:0); Phosphate; Pyrophosphate; Tetradecanoyl-CoA ; Water